Phosphatidylethanolamine Biosynthesis PE(20:0/18:3(9,11,15)-OH(13)) (SMP0127327)

Organism: Homo sapiens
Category: Metabolite Pathway / Metabolic

Summary:
Phosphatidylethanolamines (PE) are a class of phospholipids that incorporate a phosphoric acid headgroup into a diacylglycerol backbone. They are the second most abundant phospholipid in eukaryotic cell membranes, and contrary to phosphatidylcholine, it is concentrated with phosphatidylserine in the cell membrane's inner leaflet. In Homo sapiens, there exist two phosphatidylethanolamine biosynthesis pathways. In the visualization, all enzymes that are dark green in colour are membrane-localized. The first pathway synthesizes phosphatidylethanolamine from ethanolamine via the Kennedy pathway. First, the cytosol-localized enzyme choline/ethanolamine kinase catalyzes the conversion of choline into phosphocholine. Second, choline-phosphate cytidylyltransferase, localized to the endoplasmic reticulum membrane, catalyzes the conversion of phosphocholine to CDP-choline. Last, choline/ethanolaminephosphotransferase catalyzes phosphatidylcholine biosynthesis from CDP-choline. It requires either magnesium or manganese ions as cofactors. Phosphatidylethanolamine is also synthesized from phosphatidylserine at the mitochondrial inner membrane by phosphatidylserine decarboxylase. Phosphatidylserine, itself, is synthesized using a base-exchange reaction with phosphatidylcholine. This reaction is catalyzed by phosphatidylserine synthase which is located in the endoplasmic reticulum membrane.

Proteins:
Choline/ethanolamine kinase (CHKB, Q9Y259); Ethanolamine-phosphate cytidylyltransferase (PCYT2, Q99447); PhosphatidylSerine SYnthase; Choline/EthanolaminePhosphoTransferase

Genes in the diagram:
CHKA, PTDSS1, PISD, CEPT1

Metabolites:
Adenosine diphosphate; Adenosine triphosphate; Carbon dioxide; CDP-ethanolamine; Choline; Cytidine monophosphate; Cytidine triphosphate; Ethanolamine; Hydrogen Ion; L-Serine; O-Phosphoethanolamine; Phosphatidylcholine; Pyrophosphate

Reactions among these elements:
1. Ethanolamine + Adenosine triphosphate => O-Phosphoethanolamine + Adenosine diphosphate + Hydrogen Ion; catalyst: Choline/ethanolamine kinase (CHKA)
2. Cytidine triphosphate + O-Phosphoethanolamine => Pyrophosphate + CDP-ethanolamine; catalyst: Ethanolamine-phosphate cytidylyltransferase (PCYT2)

References:
PMID 22791820, PMID 10893425, PMID 19915674, PMID 1618328, PMID 16554811, PMID 15489334, PMID 9083101, PMID 14702039